MetaCyc:glyoxylate cycle in an organism or community that the file does not name
Subsystem of Model Exported from COBRA Toolbox (emilpaulitz/PCM), a genome-scale metabolic model of an organism or community that the file does not name. It holds 5 reactions and 2 genes.

1. (S)-malate:NAD+ oxidoreductase, EC 1.1.1.37
   Malate + Nicotinamide adenine dinucleotide -> Nicotinamide adenine dinucleotide - reduced + Oxaloacetate + H+, proton  (chloroplast)
   Genes: ATTsu_0_3G43410

2. (S)-malate:NAD+ oxidoreductase (reversible), EC 1.1.1.37
   Nicotinamide adenine dinucleotide - reduced + Oxaloacetate + H+, proton -> Malate + Nicotinamide adenine dinucleotide  (chloroplast)
   Genes: ATTsu_0_3G43410

3. acetyl-CoA:oxaloacetate C-acetyltransferase (thioester-hydrolysing), EC 2.3.3.1, 2.3.3.3, 2.3.3.5, 2.3.3.16
   H2O, water + [FA0705] CoA 2:0 [Acetyl coenzyme A] + Oxaloacetate -> H+, proton + Citrate + Coenzyme A  (chloroplast)

4. citrate hydro-lyase (cis-aconitate-forming), EC 4.2.1.3
   Citrate -> H2O, water + cis-Aconitate  (chloroplast)
   Genes: ATTsu_0_2G13550

5. citrate hydro-lyase (cis-aconitate-forming) (reversible), EC 4.2.1.3
   H2O, water + cis-Aconitate -> Citrate  (chloroplast)
   Genes: ATTsu_0_2G13550

Genes: ATTsu_0_3G43410, ATTsu_0_2G13550